ammonia assimilation cycle II in an organism or community that the file does not name
Subsystem of GCA_030284685.1 (dienerlab/2026_strain_course), a genome-scale metabolic model of an organism or community that the file does not name. It holds 4 reactions and 2 genes.

reaction | equation | compartment | EC | gene rule | PMID
rxn00184_c0: L-Glutamate:NADP+ oxidoreductase (deaminating) | H2O + NADP + L-Glutamate <-> H+ + NADPH + NH3 + 2-Oxoglutarate | cytosol | 1.4.1.4 | JASUZV010000006_1_4 | -
rxn00187_c0: L-Glutamate:ammonia ligase (ADP-forming) | ATP + NH3 + L-Glutamate -> Phosphate + H+ + ADP + L-Glutamine | cytosol | 6.3.1.2 | JASUZV010000004_1_153 | -
rxn31278_c0: glutamine synthetase, putative | ATP + NH3 + Undecaprenyl-diphospho-N-acetylmuramoyl-(N-acetylglucosamine)-L-alanyl-D-glutamyl-L-lysyl-D-alanyl-D-alanine -> Phosphate + H+ + ADP + Undecaprenyl-diphospho-N-acetylmuramoyl-(N-acetylglucosamine)-L-alanyl-D-glutaminyl-L-lysyl-D-alanyl-D-alanine | cytosol | 6.3.1.2 | JASUZV010000004_1_153 | -
rxn31279_c0: glutamine synthetase, putative | ATP + NH3 + Undecaprenyl-diphospho-N-acetylmuramoyl--N-acetylglucosamine-L-ala-D-glu-meso-2-6-diaminopimeloyl-D-ala-D-ala -> Phosphate + H+ + ADP + Undecaprenyl-diphospho-N-acetylmuramoyl-(N-acetylglucosamine)-L-alanyl-D-glutaminyl-meso-2,6-diaminopimeloyl-D-alanyl-D-alanine | cytosol | 6.3.1.2 | JASUZV010000004_1_153 | -

Genes: JASUZV010000006_1_4, JASUZV010000004_1_153